Limonene and pinene degradation in an organism or community that the file does not name
Subsystem of SR_RA (itsamit/BovineGut), a genome-scale metabolic model of an organism or community that the file does not name. It holds 5 reactions and 3 genes.
The model file names no subsystems; reactions are grouped by the subsystem or pathway that their identifiers have in BiGG, VMH, KEGG or MetaCyc, so a group may be only a fragment of its pathway.

reaction | equation | compartment | EC | gene rule | PMID
trans-2-Methyl-5-isopropylhexa-2,5-dienal dehydrogenase | NAD + trans-2-Methyl-5-isopropylhexa-2,5-dienal + H2O <=> NADH + trans-2-Methyl-5-isopropylhexa-2,5-dienoic acid + 2 H+ | c0sr | 1.2.1.- | fig|6666666.1104745.peg.569 | -
cis-2-Methyl-5-isopropylhexa-2,5-dienal dehydrogenase | cis-2-Methyl-5-isopropylhexa-2,5-dienal + H2O + NAD <=> cis-2-Methyl-5-isopropylhexa-2,5-dienoic acid + NADH + 2 H+ | c0sr | 1.2.1.- | fig|6666666.1104745.peg.569 | -
rxn04238 | 4-Isopropenyl-2-oxy-cyclohexanecarboxyl-CoA + H2O <=> 3-Isopropenylpimelyl-CoA + H+ | c0sr | 3.7.1.- | fig|6666666.1104745.peg.1707 | -
trans-2-Methyl-5-isopropylhexa-2,5-dienal dehydrogenase | trans-2-Methyl-5-isopropylhexa-2,5-dienal + H2O + NAD <=> trans-2-Methyl-5-isopropylhexa-2,5-dienoic acid + NADH + 2 H+ | c0ra | 1.2.1.- | fig|6666666.1104744.peg.2404 | -
cis-2-Methyl-5-isopropylhexa-2,5-dienal dehydrogenase | cis-2-Methyl-5-isopropylhexa-2,5-dienal + H2O + NAD <=> cis-2-Methyl-5-isopropylhexa-2,5-dienoic acid + NADH + 2 H+ | c0ra | 1.2.1.- | fig|6666666.1104744.peg.2404 | -

Genes: fig|6666666.1104745.peg.569, fig|6666666.1104745.peg.1707, fig|6666666.1104744.peg.2404